Styrene degradation - Cutibacterium acnes SK137
KEGG pathway pak00643
Organism: Cutibacterium acnes SK137 (Prokaryotes > Bacteria > Actinomycetota > Cutibacterium)
Derived from the reference map by orthology, which does not show that the pathway is active here.
Class: Metabolism > Xenobiotics biodegradation and metabolism

Reactions:
Acrylamide => Acrylic acid. Acrylic acid + Ammonia <=> Acrylamide + H2O (R05551, EC 3.5.1.4). Catalysed by amidase: HMPREF0675_5120.
2-Phenylacetamide => Phenylacetic acid. 2-Phenylacetamide + H2O <=> Phenylacetic acid + Ammonia (R02540, EC 3.5.1.4). Catalysed by amidase: HMPREF0675_5120.
